One subsystem of Path2Models BMID000000142177, a genome-scale metabolic model of Listeria monocytogenes SLCC2378: 20 reactions and 20 genes.
The model assigns no subsystems; reactions are grouped by the KEGG pathway of their KEGG reaction, so a group may be only a fragment of its pathway. Arrows are two-way because the pipeline did not curate directions.

1. alpha-D-Glucose 6-phosphate ketol-isomerase, EC 5.3.1.9
   beta-D-fructofuranose 6-phosphate(2-) ⇌ alpha-D-glucose 6-phosphate(2-)  (intracellular)
   Genes: LMOSLCC2378_2371

2. alpha-D-Glucose 1-phosphate 1,6-phosphomutase, EC 5.4.2.10, 5.4.2.2, 5.4.2.5, 5.4.2.6, 5.4.2.8
   alpha-D-glucose 6-phosphate(2-) ⇌ alpha-D-glucose 1-phosphate(2-)  (intracellular)
   Genes: LMOSLCC2378_2478

3. UTP:alpha-D-glucose-1-phosphate uridylyltransferase, EC 2.7.7.9
   H(+) + diphosphate(3-) + UDP-D-glucose(2-) ⇌ H(+) + UTP (3-) + alpha-D-glucose 1-phosphate(2-)  (intracellular)
   Genes: LMOSLCC2378_1096

4. sucrose:phosphate alpha-D-glucosyltransferase, EC 2.4.1.7
   sucrose + phosphate ⇌ beta-D-fructofuranose + alpha-D-glucose 1-phosphate(2-)  (intracellular)
   Genes: LMOSLCC2378_0271 or LMOSLCC2378_2750 or LMOSLCC2378_2858

5. ATP:D-fructose 6-phosphotransferase, EC 2.7.1.1, 2.7.1.4
   H(+) + ADP + beta-D-fructofuranose 6-phosphate(2-) ⇌ beta-D-fructofuranose + ATP  (intracellular)
   Genes: LMOSLCC2378_0826

6. sucrose alpha-glucohydrolase, EC 3.2.1.20, 3.2.1.21, 3.2.1.22, 3.2.1.26, 3.2.1.48
   sucrose + H2O ⇌ beta-D-fructofuranose + alpha-D-glucose  (intracellular)
   Genes: LMOSLCC2378_0195

7. ATP:alpha-D-glucose 6-phosphotransferase, EC 2.7.1.1, 2.7.1.2
   H(+) + alpha-D-glucose 6-phosphate(2-) + ADP ⇌ ATP + alpha-D-glucose  (intracellular)
   Genes: LMOSLCC2378_1352

8. D-Glucoside glucohydrolase, EC 3.2.1.21
   H2O + D-glucoside ⇌ a primary alcohol + alpha-D-glucose  (intracellular)
   Genes: LMOSLCC2378_0385 or LMOSLCC2378_1750 or LMOSLCC2378_2799

9. maltose glucohydrolase, EC 3.2.1.20
   maltose + H2O ⇌ 2 alpha-D-glucose  (intracellular)
   Genes: LMOSLCC2378_0195

10. 1,4-alpha-D-Glucan glucohydrolase, EC 3.2.1.10, 3.2.1.3
   starch + H2O ⇌ starch + alpha-D-glucose  (intracellular)
   Genes: LMOSLCC2378_0197 or LMOSLCC2378_0270

11. Isomaltose 6-alpha-D-glucanohydrolase, EC 3.2.1.10, 3.2.1.21
   H2O + isomaltose ⇌ D-glucopyranose + alpha-D-glucose  (intracellular)
   Genes: LMOSLCC2378_0197 or LMOSLCC2378_0270

12. alpha-D-Glucose 6-phosphate phosphohydrolase, EC 3.1.3.9
   H2O + alpha-D-glucose 6-phosphate(2-) ⇌ phosphate + alpha-D-glucose  (intracellular)
   Genes: LMOSLCC2378_1352

13. alpha,alpha-Trehalose-6-phosphate phosphoglucohydrolase, EC 3.2.1.122, 3.2.1.93
   H2O + alpha,alpha-trehalose 6-phosphate(2-) ⇌ D-glucopyranose + beta-D-glucose 6-phosphate(2-)  (intracellular)
   Genes: LMOSLCC2378_0876 or LMOSLCC2378_1269

14. beta-D-Glucose 1-phosphate 1,6-phosphomutase, EC 5.4.2.6
   beta-D-glucose 1-phosphate(2-) ⇌ beta-D-glucose 6-phosphate(2-)  (intracellular)
   Genes: LMOSLCC2378_2849

15. Maltose:phosphate 1-beta-D-glucosyltransferase, EC 2.4.1.8
   maltose + phosphate ⇌ D-glucopyranose + beta-D-glucose 1-phosphate(2-)  (intracellular)
   Genes: LMOSLCC2378_2150

16. 1,4-alpha-D-Glucan:1,4-alpha-D-glucan 4-alpha-D-glycosyltransferase, EC 2.4.1.25
   maltose ⇌ D-glucopyranose + linear maltodextrin  (intracellular)
   Genes: LMOSLCC2378_0195

17. cellobiose glucohydrolase, EC 3.2.1.21
   H2O + cellobiose ⇌ 2 beta-D-glucose  (intracellular)
   Genes: LMOSLCC2378_0385 or LMOSLCC2378_1750 or LMOSLCC2378_2799

18. 1,4-beta-D-Glucan glucohydrolase, EC 3.2.1.21
   H2O + Cellulose ⇌ beta-D-glucose + Cellulose  (intracellular)
   Genes: LMOSLCC2378_0385 or LMOSLCC2378_1750 or LMOSLCC2378_2799

19. R02780, EC 2.7.1.69
   2 H(+) + alpha,alpha-trehalose 6-phosphate(2-) + Protein histidine ⇌ alpha,alpha-trehalose + Protein N(pi)-phospho-L-histidine  (intracellular)
   Genes: LMOSLCC2378_1035 or LMOSLCC2378_1270

20. Protein-N(pai)-phosphohistidine:sugar N(pai)-phosphotransferase, EC 2.7.1.69
   2 H(+) + maltose 6'-phosphate(2-) + Protein histidine ⇌ maltose + Protein N(pi)-phospho-L-histidine  (intracellular)
   Genes: LMOSLCC2378_1035

Subsystem: Starch and sucrose metabolism